SRR9206067.asm1 (Gibbons-Lab/2021_microbiome_course_data): Lysine metabolism
Organism: an organism or community that the file does not name
8 reactions and 3 genes.
The model file names no subsystems; reactions are grouped by the subsystem or pathway that their identifiers have in BiGG, VMH, KEGG or MetaCyc, so a group may be only a fragment of its pathway.

reaction | equation | compartment | EC | gene rule | PMID
Cadaverine aminotranferase | 1,5-Diaminopentane + 2-Oxoglutarate => L-Glutamate + H2O + H+ + Piperideine | cytosol | - | - | -
5-aminopentanoate:2-oxoglutarate aminotransferase | 5-Aminopentanoate + 2-Oxoglutarate <=> L-Glutamate + 5-Oxopentanoate | cytosol | 2.6.1.48 | k141_54_436 | -
Glutarate-semialdehyde:NAD+ oxidoreductase | H2O + NAD+ + 5-Oxopentanoate <=> Glutarate + 2 H+ + NADH | cytosol | 1.2.1.20 | - | -
Glutaryl-CoA synthetase | ATP + CoA + Glutarate => ADP + Glutaryl-CoA mitochondria + Phosphate | cytosol | 6.2.1.6 | k141_57_80 | -
Glutaryl CoAdihydrolipoamide S succinyltransferase | S-Glutaryldihydrolipoamide + CoA <=> Dihydrolipoamide + Glutaryl-CoA mitochondria | cytosol | 2.3.1.61 | k141_18_68 | -
Glutaryl-CoA dehydrogenase (citosol) | FAD + Glutaryl-CoA mitochondria + H+ => Crotonoyl-CoA + CO2 + FADH2 | cytosol | 1.3.8.6, 1.3.99.7 | - | -
Piperideine dehydrogenase | 2 H2O + NAD+ + Piperideine => 5-Aminopentanoate + H+ + NADH | cytosol | 1.5.1 | - | -
2 Oxoadipatelipoamde 2 oxidoreductase decarboxylating and acceptor succinylating | 2 Oxoadipate + H+ + Lipoamide => S-Glutaryldihydrolipoamide + CO2 | cytosol | 1.2.4.2 | k141_18_68 | -